Propanoate metabolism in Enterococcus faecium 1231408
Subsystem of AGORA2 Enterococcus faecium 1231408, a genome-scale metabolic model of Enterococcus faecium 1231408, version 2.01. It holds 9 reactions and 15 genes.

1. 2-Hydroxybutyrate:NAD+ Oxidoreductase (2HBO), EC 1.1.1.27
   2-Hydroxybutyrate + Nicotinamide adenine dinucleotide ⇌ 2-Oxobutanoate + proton + Nicotinamide adenine dinucleotide - reduced  (cytosol)
   Genes: E6A31_RS06465 [WP_002289717.1] or EFUG_RS08435 or EFUG_RS16465 or E6A31_RS12500 [WP_002287399.1]

2. 2-Oxobutanoate formate lyase (OBTFL), EC 2.3.1.54
   2-Oxobutanoate + Coenzyme A → Formate + Propanoyl-CoA  (cytosol)
   Genes: EFUG_RS07405

3. Phosphate acetyltransferase (PTA2), EC 2.3.1.8
   hydrogenphosphate + Propanoyl-CoA → Coenzyme A + Propanoyl phosphate  (cytosol)
   Genes: WP_002312157.1 or EFUG_RS10180

4. Propionate kinase (PPAKr), EC 2.7.2.1
   ADP + Propanoyl phosphate ⇌ ATP + Propionate  (cytosol)
   Genes: EFUG_RS16630 or E6A31_RS11830 [WP_002286171.1]

5. S 2 Methyl 3 oxopropanoyl CoA pyruvate carboxyltransferase (PYRCT)
   (S)-methylmalonyl-CoA(5-) + Pyruvate ⇌ Oxaloacetate + Propanoyl-CoA  (cytosol)
   Genes: E6A31_RS06345 [WP_002288872.1] or EFUG_RS08315

6. Malonyl CoA pyruvate carboxytransferase (MALCOAPYRCT)
   Malonyl-CoA + Pyruvate ⇌ Acetyl-CoA + Oxaloacetate  (cytosol)
   Genes: E6A31_RS06345 [WP_002288872.1] or EFUG_RS08315

7. Acetoacetyl Coenzyme A:Acetate Coa-Transferase (AACOAT), EC 6.2.1.16
   Acetoacetate + ATP + Coenzyme A → Acetoacetyl-CoA + AMP + Diphosphate  (cytosol)
   Genes: unknown gene and EFUG_RS08545

8. ATP:branched-chain-fatty-acid 1-phosphotransferase (BFAPT)
   ATP + proton + Isobutyrate, 2-Methylpropanoate ⇌ 2-Methylpropanoyl phosphate + ADP  (cytosol)
   Genes: WP_050396498.1

9. 3-Oxopropanoate:NADP+ oxidoreductase (decarboxylating, CoA-acetylating) (MMSAD5)
   Coenzyme A + 3-oxopropanoate + Nicotinamide adenine dinucleotide phosphate ⇌ proton + Malonyl-CoA + Nicotinamide adenine dinucleotide phosphate - reduced  (cytosol)
   Genes: WP_002308113.1 or EFUG_RS09180

Genes: E6A31_RS06465, EFUG_RS08435, EFUG_RS16465, E6A31_RS12500, EFUG_RS08545, WP_050396498.1, E6A31_RS06345, EFUG_RS08315, WP_002308113.1, EFUG_RS09180, EFUG_RS07405, EFUG_RS16630, E6A31_RS11830, WP_002312157.1, EFUG_RS10180